Cardiolipin Biosynthesis CL(i-13:0/a-25:0/i-24:0/a-25:0) (SMP0056872, PW057793)

Organism: Homo sapiens
Category: Metabolite Pathway / Disease

Reactions
1. NADH + Dihydroxyacetone phosphate + Hydrogen Ion => NAD + Glycerol 3-phosphate; catalyst: Glycerol-3-phosphate dehydrogenase [NAD(+)], cytoplasmic (GPD1)
2. Isotridecanoyl-CoA + Glycerol 3-phosphate => Coenzyme A + LPA(i-13:0/0:0); catalyst: Glycerol-3-phosphate acyltransferase 1, mitochondrial (GPAM)
3. LPA(i-13:0/0:0) + Anteisopentacosanoyl-CoA => Coenzyme A + PA(i-13:0/a-25:0); catalyst: 1-acyl-sn-glycerol-3-phosphate acyltransferase epsilon (AGPAT5)
4. Cytidine triphosphate + PA(i-13:0/a-25:0) => CDP-DG(i-13:0/a-25:0) + Pyrophosphate; catalyst: Phosphatidate cytidylyltransferase 2 (CDS2); EC 2.7.7.41
5. CDP-DG(i-13:0/a-25:0) + Glycerol 3-phosphate => Cytidine monophosphate + PGP(i-13:0/a-25:0); catalyst: CDP-diacylglycerol--glycerol-3-phosphate 3-phosphatidyltransferase, mitochondrial (PGS1); EC 2.7.8.5
6. Water + PGP(i-13:0/a-25:0) => PG(i-13:0/a-25:0) + Phosphate; catalyst: Phosphatidylglycerophosphatase and protein-tyrosine phosphatase 1 (PTPMT1)
7. CDP-DG(i-24:0/a-25:0) + PG(i-13:0/a-25:0) => Cytidine monophosphate + CL(i-13:0/a-25:0/i-24:0/a-25:0); catalyst: Cardiolipin synthase (CRLS1)

Linked pathways
Glycolysis via Dihydroxyacetone phosphate

Proteins
Phosphatidate cytidylyltransferase 2 (CDS2, O95674); Cardiolipin synthase (CRLS1, Q9UJA2); CDP-diacylglycerol--glycerol-3-phosphate 3-phosphatidyltransferase, mitochondrial (PGS1, Q32NB8); Glycerol-3-phosphate acyltransferase 1, mitochondrial (GPAM, Q9HCL2); Glycerol-3-phosphate dehydrogenase [NAD(+)], cytoplasmic (GPD1, P21695); Phosphatidylglycerophosphatase and protein-tyrosine phosphatase 1 (PTPMT1, Q8WUK0); 1-acyl-sn-glycerol-3-phosphate acyltransferase epsilon (AGPAT5, Q9NUQ2)

Metabolites
Anteisopentacosanoyl-CoA; CDP-DG(i-13:0/a-25:0); CDP-DG(i-24:0/a-25:0); CL(i-13:0/a-25:0/i-24:0/a-25:0); Coenzyme A; Cytidine monophosphate; Cytidine triphosphate; Dihydroxyacetone phosphate; Glycerol 3-phosphate; Hydrogen Ion; Isotridecanoyl-CoA; LPA(i-13:0/0:0); NAD; NADH; PA(i-13:0/a-25:0); PG(i-13:0/a-25:0); PGP(i-13:0/a-25:0); Phosphate; Pyrophosphate; Water

Summary
Cardiolipin (CL) is an important component of the inner mitochondrial membrane where it constitutes about 20% of the total lipid composition. It is essential for the optimal function of numerous enzymes that are involved in mitochondrial energy metabolism. (Wikipedia) Cardiolipin biosynthesis occurs mainly in the mitochondria, but there also exists an alternative synthesis route for CDP-diacylglycerol that takes place in the endoplasmic reticulum. This second route may supplement this pathway. All membrane-localized enzymes are coloured dark green in the image. First, dihydroxyacetone phosphate (or glycerone phosphate) from glycolysis is used by the cytosolic enzyme glycerol-3-phosphate dehydrogenase [NAD(+)] to synthesize sn-glycerol 3-phosphate. Second, the mitochondrial outer membrane enzyme glycerol-3-phosphate acyltransferase esterifies an acyl-group to the sn-1 position of sn-glycerol 3-phosphate to form 1-acyl-sn-glycerol 3-phosphate (lysophosphatidic acid or LPA). Third, the enzyme 1-acyl-sn-glycerol-3-phosphate acyltransferase converts LPA into phosphatidic acid (PA or 1,2-diacyl-sn-glycerol 3-phosphate) by esterifying an acyl-group to the sn-2 position of the glycerol backbone. PA is then transferred to the inner mitochondrial membrane to continue cardiolipin synthesis. Fourth, magnesium-dependent phosphatidate cytidylyltransferase catalyzes the conversion of PA into CDP-diacylglycerol. Fifth, CDP-diacylglycerol--glycerol-3-phosphate 3-phosphatidyltransferase synthesizes phosphatidylglycerophosphate (PGP). Sixth, phosphatidylglycerophosphatase and protein-tyrosine phosphatase dephosphorylates PGP to form phosphatidylglycerol (PG). Last, cardiolipin synthase catalyzes the synthesis of cardiolipin by transferring a phosphatidyl group from a second CDP-diacylglycerol to PG. It requires a divalent metal cation cofactor. Newly synthesized cardiolipins undergo remodeling, a process carried out by the enzyme tafazzin. A mutated tafazzin gene disrupts this post-synthetic remodeling and causes Barth syndrome (BTHS), an X-linked human disease (PMID: 16973164). BTHS patients seem to lack acyl specificity and consequently, many potential cardiolipin species can exist (PMID: 16226238).

References
PMID 16678169, PMID 21173190, PMID 22409430, PMID 18238778, PMID 16460752, PMID 24549054, PMID 7772607, PMID 14702039, PMID 17974005